Methionine Metabolism in Bacteroides barnesiae DSM 18169 JCM 13652
Subsystem of EMBL GEMs Bacteroides barnesiae DSM 18169 JCM 13652, a genome-scale metabolic model of Bacteroides barnesiae DSM 18169 JCM 13652. It holds 16 reactions and 10 genes.
The model file names no subsystems; reactions are grouped by the subsystem or pathway that their identifiers have in BiGG, VMH, KEGG or MetaCyc, so a group may be only a fragment of its pathway.

1. Homoserine O trans acetylase, EC 2.3.1.31
   Acetyl-CoA + L-Homoserine <=> CoA + O Acetyl L homoserine  (cytosol)
   Genes: metA or C510_RS0112080

2. O acetylhomoserine  thiol  lyase, EC 2.5.1.49
   Hydrogen sulfide + O Acetyl L homoserine => Acetate + H+ + L-Homocysteine  (cytosol)
   Genes: C510_RS0104415 or C510_RS0112080

3. Methionine synthase, EC 2.1.1.13
   5-Methyltetrahydrofolate + L-Homocysteine => H+ + L-Methionine + 5,6,7,8-Tetrahydrofolate  (cytosol)
   Genes: metH

4. Methionine adenosyltransferase, EC 2.5.1.6
   ATP + H2O + L-Methionine => S-Adenosyl-L-methionine + Phosphate + Diphosphate  (cytosol)
   Genes: metK

5. Cytosine 5 methyltransferase, EC 2.1.1.37
   S-Adenosyl-L-methionine + Cytosine <=> S-Adenosyl-L-homocysteine + H+ + 5-Methylcytosine  (cytosol)

6. S-adenosylhomocysteine nucleosidase, EC 3.2.2.9
   S-Adenosyl-L-homocysteine + H2O => Adenine + S-Ribosyl-L-homocysteine  (cytosol)
   Genes: C510_RS0102375 or C510_RS0104225

7. S-ribosylhomocysteine cleavage enzyme, EC 4.4.1.21
   S-Ribosyl-L-homocysteine => 4,5-dihydroxy-2,3-pentanedione + L-Homocysteine  (cytosol)
   Genes: C510_RS0104220

8. 4,5-dihydroxy-2,3-pentanedione cyclization (spontaneous)
   4,5-dihydroxy-2,3-pentanedione => (2R,4S)-2-methyl-2,4-dihydroxydihydrofuran-3-one  (cytosol)
   Genes: none (spontaneous)

9. (2R,4S)-2-methyl-2,3,3,4-tetrahydroxytetrahydrofuran synthesis (spontaneous)
   H2O + (2R,4S)-2-methyl-2,4-dihydroxydihydrofuran-3-one => (2R,4S)-2-methyl-2,3,3,4-tetrahydroxytetrahydrofuran  (cytosol)
   Genes: none (spontaneous)

10. METS, EC 2.1.1.13
   5-Methyltetrahydrofolate + L-Homocysteine => L-Methionine + 5,6,7,8-Tetrahydrofolate  (cytosol)
   Genes: metH

11. Methionine oxidation (spontaneous)
   Hydrogen peroxide + L-Methionine => H2O + L-Methionine Sulfoxide  (cytosol)
   Genes: none (spontaneous)

12. L-methionine-S-oxide reductase, EC 1.8.4.14
   L-Methionine Sulfoxide + Reduced thioredoxin => H2O + L-Methionine + Oxidized thioredoxin  (cytosol)
   Genes: msrA

13. Homoserine O-succinyltransferase, EC 2.3.1.46
   L-Homoserine + Succinyl-CoA => CoA + O-Succinyl-L-homoserine  (cytosol)
   Genes: metA

14. O-succinylhomoserine lyase (L-cysteine), EC 2.5.1.48
   L-Cysteine + O-Succinyl-L-homoserine => L-Cystathionine + H+ + Succinate  (cytosol)
   Genes: C510_RS0112080

15. Cystathionine b-lyase, EC 4.4.1.8
   L-Cystathionine + H2O => L-Homocysteine + Ammonium + Pyruvate  (cytosol)
   Genes: C510_RS0113750

16. O-succinylhomoserine lyase (H2S), EC 2.5.1.48
   Hydrogen sulfide + O-Succinyl-L-homoserine => H+ + L-Homocysteine + Succinate  (cytosol)
   Genes: C510_RS0112080

Genes: C510_RS0102375, C510_RS0104225, C510_RS0104415, C510_RS0112080, C510_RS0113750, metA, metK, metH, msrA, C510_RS0104220